Threonine and Lysine Metabolism in Cellulosimicrobium cellulans PSBB019
Subsystem of EMBL GEMs Cellulosimicrobium cellulans PSBB019, a genome-scale metabolic model of Cellulosimicrobium cellulans PSBB019. It holds 13 reactions and 17 genes.
The model file names no subsystems; reactions are grouped by the subsystem or pathway that their identifiers have in BiGG, VMH, KEGG or MetaCyc, so a group may be only a fragment of its pathway.

- L-Aspartate + ATP <-> 4-Phospho-L-aspartate + ADP in the cytosol. Aspartate kinase (EC 2.7.2.4), encoded by WP_087472549.1.
- L-Aspartate 4-semialdehyde + NADP+ + Phosphate <-> 4-Phospho-L-aspartate + H+ + NADPH in the cytosol. Aspartate-semialdehyde dehydrogenase (EC 1.2.1.11), encoded by WP_087469953.1.
- L-Allo-threonine + NADP+ <-> L-2-Amino-3-oxobutanoate + H+ + NADPH in the cytosol. L-allo-threonine dehydrogenase (EC 1.1.1.381), encoded by WP_087471709.1.
- L-Homoserine + NADP+ <-> L-Aspartate 4-semialdehyde + H+ + NADPH in the cytosol. Homoserine dehydrogenase (NADPH) (EC 1.1.1.3), encoded by WP_087469529.1.
- L-Aspartate 4-semialdehyde + Pyruvate -> 2,3-Dihydrodipicolinate + H+ + 2 H2O in the cytosol. Dihydrodipicolinate synthase, encoded by WP_087469463.1 or WP_087470358.1 or WP_087471768.1.
- 2,3-Dihydrodipicolinate + H+ + NADPH -> NADP+ + 2,3,4,5-Tetrahydrodipicolinate in the cytosol. Dihydrodipicolinate reductase (NADPH) (EC 1.3.1.26), encoded by WP_087472905.1.
- H2O + Succinyl-CoA + 2,3,4,5-Tetrahydrodipicolinate -> CoA + N-Succinyl-2-L-amino-6-oxoheptanedioate in the cytosol. Tetrahydrodipicolinate succinylase (EC 2.3.1.117), encoded by WP_087472855.1.
- 2-Oxoglutarate + N-Succinyl-LL-2,6-diaminoheptanedioate <-> L-Glutamate + N-Succinyl-2-L-amino-6-oxoheptanedioate in the cytosol. Succinyldiaminopimelate transaminase (EC 2.6.1.17), encoded by WP_087471600.1.
- ATP + L-Homoserine -> ADP + H+ + O-Phospho-L-homoserine in the cytosol. Homoserine kinase (EC 2.7.1.39), encoded by WP_087469528.1.
- H2O + O-Phospho-L-homoserine -> Phosphate + L-Threonine in the cytosol. Threonine synthase (EC 4.2.3.1), encoded by WP_087472462.1.
- H2O + N-Succinyl-LL-2,6-diaminoheptanedioate -> LL-2,6-Diaminoheptanedioate + Succinate in the cytosol. Succinyl-diaminopimelate desuccinylase (EC 3.5.1.18), encoded by WP_087471392.1 or WP_087471543.1.
- LL-2,6-Diaminoheptanedioate <-> Meso-2,6-Diaminoheptanedioate in the cytosol. Diaminopimelate epimerase (EC 5.1.1.7), encoded by WP_087471792.1.
- Meso-2,6-Diaminoheptanedioate + H+ -> CO2 + L-Lysine in the cytosol. Diaminopimelate decarboxylase (EC 4.1.1.20), encoded by WP_087469530.1 or WP_087470514.1.